2-Acyl-sn-glycero-3-phosphoglycerol (N-C14:0) metabolism (SMP0677536)

Organism: Escherichia coli O6:H1 (strain CFT073 / ATCC 700928 / UPEC)
Category: Metabolite Pathway / Metabolic
Propagated by homology from SMP0653532

Description:
The metabolism of 1-Acyl-sn-glycero-3-phosphoethanolamine compounds represents a tightly coordinated sequence of biosynthetic and degradative processes that connect lipid metabolism with central carbon pathways such as glycolysis. The pathway typically begins with the formation of glycerol 3-phosphate, generated through the NADPH-dependent reduction of dihydroxyacetone phosphate (DHAP) by glycerol-3-phosphate dehydrogenase, linking the lipid pathway to glycolytic intermediates. This glycerol 3-phosphate then serves as a foundational scaffold for phospholipid biosynthesis. In the first acylation step, glycerol-3-phosphate acyltransferase transfers an acyl group from a corresponding acyl-CoA (such as lauroyl-, myristoyl-, or palmitoyl-CoA) to the sn-1 position, producing a lysophosphatidic acid (LysoPA) species. A second acyl chain, typically unsaturated, is added at the sn-2 position by 1-acylglycerol-3-phosphate O-acyltransferase, forming a fully acylated phosphatidic acid (PA). This PA is then activated by CDP-diglyceride synthetase using cytidine triphosphate (CTP) to yield CDP-diacylglycerol (CDP-DG), a key intermediate in the biosynthesis of phospholipids. Through the action of phosphatidylserine synthase, L-serine is incorporated to form phosphatidylserine (PS), which is subsequently decarboxylated by phosphatidylserine decarboxylase to produce phosphatidylethanolamine (PE). This PE can then undergo N-acylation of its ethanolamine headgroup, catalyzed by phospholipase A1, which transfers an additional acyl group (often saturated) from an acyl-CoA to form 1-Acyl-sn-glycero-3-phosphoethanolamine (N-acyl-PE). At this point, the N-acyl-PE molecule may function as a membrane-associated signaling or structural lipid. However, it can also be routed back into central metabolism. Glycerophosphoryl diester phosphodiesterase hydrolyzes the compound to yield 1-acyl-sn-glycerol 3-phosphate, ethanolamine, and a proton. The liberated ethanolamine is further catabolized by ethanolamine ammonia-lyase, which converts it into acetaldehyde and ammonia. Acetaldehyde is then oxidized by acetaldehyde dehydrogenase in the presence of NAD⁺ and Coenzyme A to form acetyl-CoA, a core metabolic intermediate that feeds directly into the TCA cycle or glycolysis via the acetyl-CoA.

References:
PMID 8041620, PMID 9278503, PMID 16738553, PMID 10074094, PMID 6251087, PMID 6997313, PMID 1557036, PMID 2995358, PMID 2002065, PMID 9205837, PMID 3042771, PMID 7610040, PMID 1851953, PMID 2829735